Cardiolipin Biosynthesis CL(16:1(9Z)/22:5(7Z,10Z,13Z,16Z,19Z)/20:4(5Z,8Z,11Z,14Z)/18:0) (SMP0642724)

Organism: Rattus norvegicus
Category: Metabolite Pathway / Metabolic

Description
Cardiolipin (CL) is an important component of the inner mitochondrial membrane where it constitutes about 20% of the total lipid composition. It is essential for the optimal function of numerous enzymes that are involved in mitochondrial energy metabolism (Wikipedia). Cardiolipin biosynthesis occurs mainly in the mitochondria, but there also exists an alternative synthesis route for CDP-diacylglycerol that takes place in the endoplasmic reticulum. This second route may supplement this pathway. All membrane-localized enzymes are coloured dark green in the image. First, dihydroxyacetone phosphate (or glycerone phosphate) from glycolysis is used by the cytosolic enzyme glycerol-3-phosphate dehydrogenase [NAD(+)] to synthesize sn-glycerol 3-phosphate. Second, the mitochondrial outer membrane enzyme glycerol-3-phosphate acyltransferase esterifies an acyl-group to the sn-1 position of sn-glycerol 3-phosphate to form 1-acyl-sn-glycerol 3-phosphate (lysophosphatidic acid or LPA). Third, the enzyme 1-acyl-sn-glycerol-3-phosphate acyltransferase converts LPA into phosphatidic acid (PA or 1,2-diacyl-sn-glycerol 3-phosphate) by esterifying an acyl-group to the sn-2 position of the glycerol backbone. PA is then transferred to the inner mitochondrial membrane to continue cardiolipin synthesis. Fourth, magnesium-dependent phosphatidate cytidylyltransferase catalyzes the conversion of PA into CDP-diacylglycerol. Fifth, CDP-diacylglycerol--glycerol-3-phosphate 3-phosphatidyltransferase synthesizes phosphatidylglycerophosphate (PGP). Sixth, phosphatidylglycerophosphatase and protein-tyrosine phosphatase dephosphorylates PGP to form phosphatidylglycerol (PG). Last, cardiolipin synthase catalyzes the synthesis of cardiolipin by transferring a phosphatidyl group from a second CDP-diacylglycerol to PG. It requires a divalent metal cation cofactor.

References
PMID 15057822, PMID 22673903, PMID 15489334, PMID 15632090